Histidine metabolism in Pseudomonas syringae
Subsystem of testNP (npalominos/unidad-de-investigacion-1), a genome-scale metabolic model of Pseudomonas syringae. It holds 12 reactions and 4 genes.
The model file names no subsystems; reactions are grouped by the subsystem or pathway that their identifiers have in BiGG, VMH, KEGG or MetaCyc, so a group may be only a fragment of its pathway.

1. imidazoleglycerol phosphate dehydratase (IGPDH), EC 4.2.1.19
   H2O + 3 Imidazol 4 yl 2 oxopropyl phosphate => D erythro 1 Imidazol 4 yl glycerol 3 phosphate  (cytosol)

2. Imidazole glycerol 3 phosphate synthase (IG3PS), EC 2.4.2.-, 4.1.3.-, 4.3.2.
   5 Amino 1 5 Phospho D ribosyl imidazole 4 carboxamide + D erythro 1 Imidazol 4 yl glycerol 3 phosphate + L_Glutamate + H => L_Glutamine + 5 5 phospho 1 deoxyribulos 1 ylamino methylideneamino 1 5 phosphoribosyl imidazole 4 carboxamide  (cytosol)

3. N Formyl L glutamate amidohydrolase (NFORGLUAH), EC 3.5.1.68
   Formate + L_Glutamate + H => N Formyl L glutamate + H2O  (cytosol)

4. N formimino L glutamate inimohydrolase (FORGLUIH), EC 3.5.3.13
   N Formyl L glutamate + Ammonia => N Formimidoyl L glutamate + H + H2O  (cytosol)

5. imidazolonepropionase (IZPN), EC 3.5.2, 3.5.2.7
   N Formimidoyl L glutamate + H => 4 Imidazolone 5 propanoate + H2O  (cytosol)

6. urocanase (URCN), EC 4.2.1.49
   4 Imidazolone 5 propanoate => H2O + Urocanate  (cytosol)
   Genes: PSPTO_5270

7. histidase (HISD)
   Ammonium + Urocanate => L_Histidine  (cytosol)
   Genes: PSPTO_5099 or PSPTO_5274 or PSPTO_5275

8. histidinol dehydrogenase (HISTD), EC 1.1.1.23
   H + L_Histidine + Nicotinamide adenine dinucleotide reduced => H2O + L_Histidinol + NAD+  (cytosol)

9. histidinol phosphatase (HISTP), EC 3.1.3.15
   L_Histidinol + Phosphate => H2O + L Histidinol phosphate  (cytosol)

10. phosphoribosyl AMP cyclohydrolase (PRAMPC), EC 3.5.4.19
   1 5 Phosphoribosyl 5 5 phosphoribosylamino methylideneaminoimidazole 4 carboxamide => H2O + 1 5 Phosphoribosyl AMP  (cytosol)

11. phosphoribosyl ATP pyrophosphatase (PRATPP), EC 3.6.1.31
   H + Diphosphate + 1 5 Phosphoribosyl AMP => H2O + 1 5 Phosphoribosyl ATP  (cytosol)

12. phosphoribosylpyrophosphate synthetase (PRPPS), EC 2.7.6.1
   AMP + H + 5 Phospho alpha D ribose 1 diphosphate <=> ATP + alpha D Ribose 5 phosphate  (cytosol)